One subsystem of AGORA 1.03 Staphylococcus capitis CR0101, a genome-scale metabolic model of Staphylococcus capitis CR0101: 11 reactions and 10 genes.

1. L-Arogenate hydro-lyase, EC 4.2.1.51, 4.2.1.91
   L-Arogenate + H+ => CO2 + H2O + L-phenylalanine  (cytosol)
   Genes: g.209242.CDS.1356

2. Phenylalanine Transaminase, EC 2.6.1.1, 2.6.1.5, 2.6.1.57
   2-Oxoglutarate + L-phenylalanine <=> L-glutamate(1-) + keto-phenylpyruvate  (cytosol)
   Genes: g.209242.CDS.1816 and unknown gene

3. 3-deoxy-D-arabino-heptulosonate 7-phosphate synthetase, EC 2.5.1.54
   D-Erythrose 4-phosphate + H2O + Phosphoenolpyruvate => 2-Dehydro-3-deoxy-D-arabino-heptonate 7-phosphate + phosphate  (cytosol)
   Genes: g.209242.CDS.595 and unknown genes

4. 3-dehydroquinate synthase, EC 4.2.3.4
   2-Dehydro-3-deoxy-D-arabino-heptonate 7-phosphate => 3-Dehydroquinate + phosphate  (cytosol)
   Genes: g.209242.CDS.250

5. 3-dehydroquinate dehydratase, irreversible, EC 4.2.1.10
   3-Dehydroquinate => 3-Dehydroshikimate + H2O  (cytosol)
   Genes: g.209242.CDS.1915

6. shikimate dehydrogenase, EC 1.1.1.25, 1.1.1.282
   3-Dehydroshikimate + H+ + NADPH <=> NADP+ + Shikimate  (cytosol)
   Genes: g.209242.CDS.780

7. shikimate kinase, EC 2.7.1.71
   ATP + Shikimate => ADP + H+ + Shikimate 5-phosphate  (cytosol)
   Genes: g.209242.CDS.245

8. 3-phosphoshikimate 1-carboxyvinyltransferase, EC 2.5.1.19
   Phosphoenolpyruvate + Shikimate 5-phosphate <=> 5-O-(1-Carboxyvinyl)-3-phosphoshikimate + phosphate  (cytosol)
   Genes: g.209242.CDS.119

9. chorismate synthase, EC 4.2.3.5
   5-O-(1-Carboxyvinyl)-3-phosphoshikimate => chorismate + phosphate  (cytosol)
   Genes: g.209242.CDS.428

10. L-arogenate:2-oxoglutarate aminotransferase
   L-Arogenate + Oxaloacetate <=> L-aspartate(1-) + Prephenate  (cytosol)
   Genes: g.209242.CDS.1816

11. prephenate dehydratase, EC 4.2.1.51, 4.2.1.91
   H+ + Prephenate => CO2 + H2O + keto-phenylpyruvate  (cytosol)
   Genes: g.209242.CDS.949 or g.209242.CDS.1356

Genes: g.209242.CDS.1356, g.209242.CDS.428, g.209242.CDS.595, g.209242.CDS.250, g.209242.CDS.1915, g.209242.CDS.1816, g.209242.CDS.949, g.209242.CDS.119, g.209242.CDS.780, g.209242.CDS.245

Subsystem: Phenylalanine metabolism